Transport, extracellular in Anaerostipes caccae DSM 14662
Subsystem of AGORA2 Anaerostipes caccae DSM 14662, a genome-scale metabolic model of Anaerostipes caccae DSM 14662, version 2.01. It holds 127 reactions and 217 genes.

reaction | equation | compartment | EC | gene rule | PMID
ABUTt2r: Transport of 4-Aminobutyrate  via Proton Symport, Reversible | 4-Aminobutanoate [extracellular space] + proton [extracellular space] <-> 4-Aminobutanoate [cytosol] + proton [cytosol] | several | - | - | -
ACALDt: Acetaldehyde Reversible Transport | Acetaldehyde [extracellular space] <-> Acetaldehyde [cytosol] | several | - | - | -
ACGAMt2: N-acetylglucosamine transport via proton symport irreversible | N-acetyl-D-glucosamine [extracellular space] + proton [extracellular space] -> N-acetyl-D-glucosamine [cytosol] + proton [cytosol] | several | - | - | -
ACGApts: N-Acetyl-D-glucosamine transport via PEP:Pyr PTS | N-acetyl-D-glucosamine [extracellular space] + Phosphoenolpyruvate [cytosol] -> N-acetyl-D-glucosamine 6-phosphate(2-) [cytosol] + Pyruvate [cytosol] | several | 2.7.1.69 | (411490.6.peg.1476 and 411490.6.peg.2190 and 411490.6.peg.2192 and 411490.6.peg.3140 and 411490.6.peg.3413 and 411490.6.peg.3414 and 411490.6.peg.48 and 411490.6.peg.738) or (411490.6.peg.1476 and 411490.6.peg.2190 and 411490.6.peg.2192 and 411490.6.peg.3413 and 411490.6.peg.48) or (411490.6.peg.2190 and 411490.6.peg.48 and 411490.6.peg.738) or (411490.6.peg.3413 and 411490.6.peg.3414 and 411490.6.peg.48) | -
ACtr: acetate transporter | Acetate [extracellular space] <-> Acetate [cytosol] | several | - | - | -
ALAASPabc: L-alanyl-L-aspartate transport via ABC system | L-alanyl-L-aspartate [extracellular space] + ATP [cytosol] + Water [cytosol] -> ADP [cytosol] + L-alanyl-L-aspartate [cytosol] + proton [cytosol] + hydrogenphosphate [cytosol] | several | - | 411490.6.peg.2690 | -
ALAGLNabc: L-alanyl-L-glutamine transport via ABC system | L-alanyl-L-glutamine [extracellular space] + ATP [cytosol] + Water [cytosol] -> ADP [cytosol] + L-alanyl-L-glutamine [cytosol] + proton [cytosol] + hydrogenphosphate [cytosol] | several | - | 411490.6.peg.2690 | -
ALAGLUabc: L-alanyl-L-glutamate transport via ABC system | L-alanyl-L-glutamate [extracellular space] + ATP [cytosol] + Water [cytosol] -> ADP [cytosol] + L-alanyl-L-glutamate [cytosol] + proton [cytosol] + hydrogenphosphate [cytosol] | several | - | 411490.6.peg.2690 | -
ALAGLYabc: L-alanylglycine transport via ABC system | L-alanylglycine [extracellular space] + ATP [cytosol] + Water [cytosol] -> ADP [cytosol] + L-alanylglycine [cytosol] + proton [cytosol] + hydrogenphosphate [cytosol] | several | - | 411490.6.peg.2690 | -
ALAHISabc: L-alanyl-L-histidine transport via ABC system | L-alanyl-L-histidine [extracellular space] + ATP [cytosol] + Water [cytosol] -> ADP [cytosol] + L-alanyl-L-histidine [cytosol] + proton [cytosol] + hydrogenphosphate [cytosol] | several | - | 411490.6.peg.2690 | -
ALALEUabc: L-alanyl-L-leucine transport via ABC system | L-alanyl-L-leucine [extracellular space] + ATP [cytosol] + Water [cytosol] -> ADP [cytosol] + L-alanyl-L-leucine [cytosol] + proton [cytosol] + hydrogenphosphate [cytosol] | several | - | 411490.6.peg.2690 | -
ALATHRabc: L-alanyl-L-threonine transport via ABC system | L-alanyl-L-threonine [extracellular space] + ATP [cytosol] + Water [cytosol] -> ADP [cytosol] + L-alanyl-L-threonine [cytosol] + proton [cytosol] + hydrogenphosphate [cytosol] | several | - | 411490.6.peg.2690 | -
ARBTpts: arbutin transport via PEP:Pyr PTS | Arbutin [extracellular space] + Phosphoenolpyruvate [cytosol] -> Arbutin 6-phosphate [cytosol] + Pyruvate [cytosol] | several | - | 411490.6.peg.1882 or 411490.6.peg.1882 or 411490.6.peg.1882 or 411490.6.peg.2430 or 411490.6.peg.2430 or 411490.6.peg.2430 or 411490.6.peg.2734 or 411490.6.peg.2734 or 411490.6.peg.2734 or 411490.6.peg.2869 or 411490.6.peg.2869 or 411490.6.peg.2869 or 411490.6.peg.2990 or 411490.6.peg.2990 or 411490.6.peg.2990 or 411490.6.peg.3326 or 411490.6.peg.3326 or 411490.6.peg.3326 or 411490.6.peg.49 or 411490.6.peg.49 or 411490.6.peg.49 | -
ARBabc: L-arabinose transport via ABC system | L-arabinose [extracellular space] + ATP [cytosol] + Water [cytosol] -> ADP [cytosol] + L-arabinose [cytosol] + proton [cytosol] + hydrogenphosphate [cytosol] | several | 3.6.3.17 | 411490.6.peg.1135 or 411490.6.peg.126 | -
ASO3t: arsenite transport via diffusion | arsenite [extracellular space] <-> arsenite [cytosol] | several | - | 411490.6.peg.3374 | -
ASO4t: Arsenate transport via permease | arsenate [extracellular space] <-> arsenate [cytosol] | several | - | 411490.6.peg.3374 | -
BHBtp: Transport of (R)-3-hydroxybutanoate [extraorganism-cytosol](passive) | (R)-3-hydroxybutyrate [extracellular space] <-> (R)-3-hydroxybutyrate [cytosol] | several | - | 411490.6.peg.3025 or 411490.6.peg.3203 | -
BUTt2r: Butyrate Transport via Proton Symport, Reversible | Butyrate [extracellular space] + proton [extracellular space] <-> Butyrate [cytosol] + proton [cytosol] | several | - | - | -
CA2abc: calcium transport via ABC system | ATP [cytosol] + calcium(2+) [extracellular space] + Water [cytosol] -> ADP [cytosol] + calcium(2+) [cytosol] + proton [cytosol] + hydrogenphosphate [cytosol] | several | 3.6.3, 3.6.3.8 | - | -
CD2abc1: cadmium transport out via ABC system | ATP [cytosol] + Cadmium [cytosol] + Water [cytosol] -> ADP [cytosol] + Cadmium [extracellular space] + proton [cytosol] + hydrogenphosphate [cytosol] | several | 3.6.3.3, 3.6.3.46 | 411490.6.peg.1488 or 411490.6.peg.1577 | -
CELBpts: cellobiose transport via PEPPyr PTS | cellobiose [extracellular space] + Phosphoenolpyruvate [cytosol] -> 6-Phospho-beta-D-glucosyl-(1,4)-D-glucose [cytosol] + Pyruvate [cytosol] | several | - | (411490.6.peg.1133 and 411490.6.peg.1146 and 411490.6.peg.1147 and 411490.6.peg.1148 and 411490.6.peg.3493) or (411490.6.peg.1133 and 411490.6.peg.3493) | -
CGLYabc: L-cysteinylglycine transport via ABC system | ATP [cytosol] + L-cysteinylglycine [extracellular space] + Water [cytosol] -> ADP [cytosol] + L-cysteinylglycine [cytosol] + proton [cytosol] + hydrogenphosphate [cytosol] | several | - | 411490.6.peg.2690 | -
CHLabc: choline transport via ABC system | ATP [cytosol] + Choline [extracellular space] + Water [cytosol] -> ADP [cytosol] + Choline [cytosol] + proton [cytosol] + hydrogenphosphate [cytosol] | several | - | 411490.6.peg.3499 | -
CHOLabc: Choline ABC transport | ATP [cytosol] + Choline sulfate [extracellular space] + Water [cytosol] -> ADP [cytosol] + Choline sulfate [cytosol] + proton [cytosol] + hydrogenphosphate [cytosol] | several | - | 411490.6.peg.3499 | -
CO2t: CO2 Transporter via Diffusion | Carbon dioxide [extracellular space] <-> Carbon dioxide [cytosol] | several | - | - | -
COBALTt5: cobalt transport in/out via permease (no H+) | Co2+ [cytosol] <-> Co2+ [extracellular space] | several | - | 411490.6.peg.3311 or 411490.6.peg.456 or 411490.6.peg.92 | -
CRNabc: L-carnitine transport via ABC system | ATP [cytosol] + L-Carnitine [extracellular space] + Water [cytosol] -> ADP [cytosol] + L-Carnitine [cytosol] + proton [cytosol] + hydrogenphosphate [cytosol] | several | - | 411490.6.peg.3499 | -
CRO4t3: chromate transport out via proton antiport | chromate [cytosol] + proton [extracellular space] <-> chromate [extracellular space] + proton [cytosol] | several | - | 411490.6.peg.1821 or 411490.6.peg.3253 | -
DFDCYTDabc: Gemcitabine (2,2-difluorodeoxycytidine) Purine nucleoside ABC transporter | ATP [cytosol] + Gemcitabine [extracellular space] + Water [cytosol] -> ADP [cytosol] + Gemcitabine [cytosol] + proton [cytosol] + hydrogenphosphate [cytosol] | several | - | - | -
DFDURIte: 2,2-Difluorodeoxyuridine export | 2,2-Difluorodeoxyuridine [cytosol] -> 2,2-Difluorodeoxyuridine [extracellular space] | several | - | - | -
D_LACt2: D-Lactate Transport via Proton Symport | proton [extracellular space] + D-lactate [extracellular space] <-> proton [cytosol] + D-lactate [cytosol] | several | - | - | -
ETOHt2r: ethanol reversible transport via proton symport | Ethanol [extracellular space] + proton [extracellular space] <-> Ethanol [cytosol] + proton [cytosol] | several | - | - | -
FE2abc: iron (II) transport via ABC system | ATP [cytosol] + Fe2+ [extracellular space] + Water [cytosol] -> ADP [cytosol] + Fe2+ [cytosol] + proton [cytosol] + hydrogenphosphate [cytosol] | several | - | 411490.6.peg.3243 or 411490.6.peg.604 or 411490.6.peg.622 | -
FE3abc: iron (III) transport via ABC system | ATP [cytosol] + Fe3+ [extracellular space] + Water [cytosol] -> ADP [cytosol] + Fe3+ [cytosol] + proton [cytosol] + hydrogenphosphate [cytosol] | several | 3.6.3.30 | - | -
FECRMabc: Ferrichrome transport via ABC module | ATP [cytosol] + Ferrichrome [extracellular space] + Water [cytosol] -> ADP [cytosol] + Ferrichrome [cytosol] + proton [cytosol] + hydrogenphosphate [cytosol] | several | - | 411490.6.peg.2771 | -
FORt: formate transport via diffusion | Formate [extracellular space] <-> Formate [cytosol] | several | - | - | -
FRUpts: D-fructose transport via PEP:Pyr PTS | D-Fructose [extracellular space] + Phosphoenolpyruvate [cytosol] -> D-Fructose 1-phosphate [cytosol] + Pyruvate [cytosol] | several | - | 411490.6.peg.1937 or 411490.6.peg.3422 or 411490.6.peg.3422 or 411490.6.peg.3422 or (411490.6.peg.642 and 411490.6.peg.643 and 411490.6.peg.645) or (411490.6.peg.729 and 411490.6.peg.730) or (411490.6.peg.870 and 411490.6.peg.871) or (411490.6.peg.924 and 411490.6.peg.925) | -
FRUt2r: D-fructose transport in via proton symport reversible | D-Fructose [extracellular space] + proton [extracellular space] <-> D-Fructose [cytosol] + proton [cytosol] | several | - | - | -
GALTpts: Galactitol transport via PEP:Pyr PTS | galactitol [extracellular space] + Phosphoenolpyruvate [cytosol] -> Galactitol 1-phosphate [cytosol] + Pyruvate [cytosol] | several | - | (411490.6.peg.1047 and 411490.6.peg.1048) or 411490.6.peg.1478 or (411490.6.peg.1584 and 411490.6.peg.1585) or (411490.6.peg.2112 and 411490.6.peg.2113 and 411490.6.peg.2114 and 411490.6.peg.3224 and 411490.6.peg.3225 and 411490.6.peg.3228 and 411490.6.peg.3231 and 411490.6.peg.95 and 411490.6.peg.97) or (411490.6.peg.2186 and 411490.6.peg.2188 and 411490.6.peg.752 and 411490.6.peg.753 and 411490.6.peg.754) or (411490.6.peg.2623 and 411490.6.peg.2624 and 411490.6.peg.2625) or (411490.6.peg.267 and 411490.6.peg.269) or (411490.6.peg.3512 and 411490.6.peg.3513 and 411490.6.peg.3514) or (411490.6.peg.555 and 411490.6.peg.558 and 411490.6.peg.560) | -
GLCabc: D-glucose transport via ABC system | ATP [cytosol] + D-glucose [extracellular space] + Water [cytosol] -> ADP [cytosol] + D-glucose [cytosol] + proton [cytosol] + hydrogenphosphate [cytosol] | several | 3.6.3.17 | 411490.6.peg.1135 or 411490.6.peg.126 | -
GLCpts: D-glucose transport via PEP:Pyr PTS | D-glucose [extracellular space] + Phosphoenolpyruvate [cytosol] -> D-Glucose 6-phosphate [cytosol] + Pyruvate [cytosol] | several | - | 411490.6.peg.2864 | -
GLNabc: L-glutamine transport via ABC system | ATP [cytosol] + L-glutamine [extracellular space] + Water [cytosol] -> ADP [cytosol] + L-glutamine [cytosol] + proton [cytosol] + hydrogenphosphate [cytosol] | several | 3.6.3.21 | 411490.6.2823_26.peg or 411490.6.326_25.peg or 411490.6.3315_26.peg | -
GLUt2r: L-glutamate transport via proton symport, reversible | L-glutamate [extracellular space] + proton [extracellular space] <-> L-glutamate [cytosol] + proton [cytosol] | several | - | 411490.6.peg.2025 or 411490.6.peg.2131 | -
GLYASNabc: Glycyl-L-asparagine transport via ABC system | ATP [cytosol] + Glycyl-L-asparagine [extracellular space] + Water [cytosol] -> ADP [cytosol] + Glycyl-L-asparagine [cytosol] + proton [cytosol] + hydrogenphosphate [cytosol] | several | - | 411490.6.peg.2690 | -
GLYASPabc: Glycyl-L-aspartate transport via ABC system | ATP [cytosol] + Glycyl-L-aspartate [extracellular space] + Water [cytosol] -> ADP [cytosol] + Glycyl-L-aspartate [cytosol] + proton [cytosol] + hydrogenphosphate [cytosol] | several | - | 411490.6.peg.2690 | -
GLYBabc: Glycine betaine transport via ABC system | ATP [cytosol] + glycine betaine [extracellular space] + Water [cytosol] -> ADP [cytosol] + glycine betaine [cytosol] + proton [cytosol] + hydrogenphosphate [cytosol] | several | - | 411490.6.peg.3072 or 411490.6.peg.3498 | -
GLYC3Pabc: sn-Glycerol 3-phosphate transport via ABC system | ATP [cytosol] + Glycerol 3-phosphate [extracellular space] + Water [cytosol] -> ADP [cytosol] + Glycerol 3-phosphate [cytosol] + proton [cytosol] + hydrogenphosphate [cytosol] | several | 3.6.3.20 | 411490.6.peg.517 | -
GLYCYSabc: Gly-Cys ABC transporter | ATP [cytosol] + Gly-Cys [extracellular space] + Water [cytosol] -> ADP [cytosol] + Gly-Cys [cytosol] + proton [cytosol] + hydrogenphosphate [cytosol] | several | - | 411490.6.peg.2690 | -
GLYCt: Glycerol Transport via Channel | Glycerol [cytosol] <-> Glycerol [extracellular space] | several | - | 411490.6.peg.2166 | -
GLYGLNabc: Glycyl-L-glutamine transport via ABC system | ATP [cytosol] + Glycyl-L-glutamine [extracellular space] + Water [cytosol] -> ADP [cytosol] + Glycyl-L-glutamine [cytosol] + proton [cytosol] + hydrogenphosphate [cytosol] | several | - | 411490.6.peg.2690 | -
GLYGLUabc: Glycyl-L-glutamate transport via ABC system | ATP [cytosol] + Glycyl-L-glutamate [extracellular space] + Water [cytosol] -> ADP [cytosol] + Glycyl-L-glutamate [cytosol] + proton [cytosol] + hydrogenphosphate [cytosol] | several | - | 411490.6.peg.2690 | -
GLYLEUPEPT1tc: Transport of Glycylleucine by the Apical Pept1 Amino Acid Transporters | Glycylleucine [extracellular space] + proton [extracellular space] -> Glycylleucine [cytosol] + proton [cytosol] | several | - | 411490.6.peg.2690 | -
GLYMETabc: Glycyl-L-methionine transport via ABC system | ATP [cytosol] + Glycyl-L-methionine [extracellular space] + Water [cytosol] -> ADP [cytosol] + Glycyl-L-methionine [cytosol] + proton [cytosol] + hydrogenphosphate [cytosol] | several | - | 411490.6.peg.2690 | -
GLYPHEabc: Glycyl-L-phenylalanine transport via ABC system | ATP [cytosol] + Glycylphenylalanine [extracellular space] + Water [cytosol] -> ADP [cytosol] + Glycylphenylalanine [cytosol] + proton [cytosol] + hydrogenphosphate [cytosol] | several | - | 411490.6.peg.2690 | -
GLYPROabc: Glycyl-L-proline transport via ABC system | ATP [cytosol] + Glycylproline [extracellular space] + Water [cytosol] -> ADP [cytosol] + Glycylproline [cytosol] + proton [cytosol] + hydrogenphosphate [cytosol] | several | - | 411490.6.peg.2690 | -
GLYTYRabc: Glycyl-L-tyrosine transport via ABC system | ATP [cytosol] + Glycyl-L-tyrosine [extracellular space] + Water [cytosol] -> ADP [cytosol] + Glycyl-L-tyrosine [cytosol] + proton [cytosol] + hydrogenphosphate [cytosol] | several | - | 411490.6.peg.2690 | -
H2Ot: H2O Transport via Diffusion | Water [extracellular space] <-> Water [cytosol] | several | - | - | -
H2td: hydrogen transport | Hydrogen [cytosol] <-> Hydrogen [extracellular space] | several | - | - | -
HG2abc: Mercury (Hg+2) ABC transporter | ATP [cytosol] + Water [cytosol] + Hg2+ [cytosol] -> ADP [cytosol] + proton [cytosol] + Hg2+ [extracellular space] + hydrogenphosphate [cytosol] | several | - | 411490.6.peg.1488 or 411490.6.peg.1577 | -
HYXNt: Hypoxanthine Transport | Hypoxanthine [extracellular space] <-> Hypoxanthine [cytosol] | several | - | 411490.6.peg.2997 or (411490.6.peg.3083 and 411490.6.peg.3084) | -
ILEtec: Transport of L-Isoleucine  via Diffusion | L-isoleucine [extracellular space] <-> L-isoleucine [cytosol] | several | - | 411490.6.1966_30.peg | -
INSTt2r: Transport of Inositol via Proton Symport | proton [extracellular space] + myo-inositol [extracellular space] <-> proton [cytosol] + myo-inositol [cytosol] | several | 2.6.1.42 | - | -
LYSt3r: L-lysine transport out via proton antiport reversible | proton [extracellular space] + L-lysine [cytosol] <-> proton [cytosol] + L-lysine [extracellular space] | several | - | 411490.6.peg.895 | -
L_LACt2r: L-Lactate Reversible Transport via Proton Symport | proton [extracellular space] + L-lactate [extracellular space] <-> proton [cytosol] + L-lactate [cytosol] | several | - | 411490.6.peg.1348 | -
MALTabc: maltose transport via ABC system | ATP [cytosol] + Water [cytosol] + Maltose [extracellular space] -> ADP [cytosol] + proton [cytosol] + Maltose [cytosol] + hydrogenphosphate [cytosol] | several | 3.6.3.19 | 411490.6.peg.1135 or 411490.6.peg.126 | -
MALTpts: maltose transport via PEP:Pyr PTS | Maltose [extracellular space] + Phosphoenolpyruvate [cytosol] -> Maltose 6-phosphate [cytosol] + Pyruvate [cytosol] | several | - | (411490.6.peg.1476 and 411490.6.peg.2190 and 411490.6.peg.2192 and 411490.6.peg.2864 and 411490.6.peg.3413) or (411490.6.peg.1476 and 411490.6.peg.2190 and 411490.6.peg.2864 and 411490.6.peg.3140 and 411490.6.peg.3413 and 411490.6.peg.3414 and 411490.6.peg.738) or (411490.6.peg.2190 and 411490.6.peg.2192 and 411490.6.peg.2864 and 411490.6.peg.3140) or (411490.6.peg.2190 and 411490.6.peg.2864 and 411490.6.peg.738) or (411490.6.peg.2864 and 411490.6.peg.3413 and 411490.6.peg.3414) | -
MANTRabc: mannotriose transport via ABC transporter | ATP [cytosol] + Water [cytosol] + mannotriose (beta-1,4) [extracellular space] -> ADP [cytosol] + proton [cytosol] + mannotriose (beta-1,4) [cytosol] + hydrogenphosphate [cytosol] | several | - | - | -
MANabc: mannose transport via ABC transporter | ATP [cytosol] + Water [cytosol] + D-Mannose [extracellular space] -> ADP [cytosol] + proton [cytosol] + D-Mannose [cytosol] + hydrogenphosphate [cytosol] | several | - | - | -
MANpts: D-mannose transport via PEP:Pyr PTS | D-Mannose [extracellular space] + Phosphoenolpyruvate [cytosol] -> D-Mannose 6-phosphate [cytosol] + Pyruvate [cytosol] | several | - | 411490.6.peg.1373 or (411490.6.peg.1373 and 411490.6.peg.1374) or (411490.6.peg.1422 and 411490.6.peg.1424 and 411490.6.peg.1425 and 411490.6.peg.2360 and 411490.6.peg.2361 and 411490.6.peg.2362) or (411490.6.peg.2174 and 411490.6.peg.2175 and 411490.6.peg.3132 and 411490.6.peg.3133 and 411490.6.peg.3134 and 411490.6.peg.744) or (411490.6.peg.2457 and 411490.6.peg.2458 and 411490.6.peg.2460) or (411490.6.peg.2712 and 411490.6.peg.2713 and 411490.6.peg.2714 and 411490.6.peg.2715 and 411490.6.peg.2719 and 411490.6.peg.2722 and 411490.6.peg.3175 and 411490.6.peg.3176 and 411490.6.peg.3181 and 411490.6.peg.3330 and 411490.6.peg.3333) or (411490.6.peg.2799 and 411490.6.peg.2801) or 411490.6.peg.2904 or (411490.6.peg.3143 and 411490.6.peg.3144 and 411490.6.peg.3145 and 411490.6.peg.745) or 411490.6.peg.3150 or (411490.6.peg.3321 and 411490.6.peg.3322 and 411490.6.peg.3323) or (411490.6.peg.3430 and 411490.6.peg.3431) or (411490.6.peg.54 and 411490.6.peg.55 and 411490.6.peg.56 and 411490.6.peg.61) | -
MELIBt2r: Melibiose transport in via symport, reversible | proton [extracellular space] + Melibiose [extracellular space] <-> proton [cytosol] + Melibiose [cytosol] | several | - | 411490.6.peg.1026 or (411490.6.peg.1880 and 411490.6.peg.1881) | -
METALAabc: L-methionyl-L-alanine transport via ABC system | ATP [cytosol] + Water [cytosol] + L-methionyl-L-alanine [extracellular space] -> ADP [cytosol] + proton [cytosol] + L-methionyl-L-alanine [cytosol] + hydrogenphosphate [cytosol] | several | - | 411490.6.peg.2690 | -
METDabc: D-methionine transport via ABC system | ATP [cytosol] + Water [cytosol] + D-Methionine [extracellular space] -> ADP [cytosol] + proton [cytosol] + D-Methionine [cytosol] + hydrogenphosphate [cytosol] | several | - | (411490.6.peg.1004 and 411490.6.peg.1006) or (411490.6.peg.1004 and 411490.6.peg.2822) | -
METSOX1abc: L-methionine S-oxide transport via ABC system | ATP [cytosol] + Water [cytosol] + L-Methionine Sulfoxide [extracellular space] -> ADP [cytosol] + proton [cytosol] + L-Methionine Sulfoxide [cytosol] + hydrogenphosphate [cytosol] | several | - | (411490.6.peg.1004 and 411490.6.peg.1006) or (411490.6.peg.1004 and 411490.6.peg.2822) | -
METSOX2abc: L-methionine R-oxide transport via ABC system | ATP [cytosol] + Water [cytosol] + L-methionine-R-sulfoxide [extracellular space] -> ADP [cytosol] + proton [cytosol] + L-methionine-R-sulfoxide [cytosol] + hydrogenphosphate [cytosol] | several | - | (411490.6.peg.1004 and 411490.6.peg.1006) or (411490.6.peg.1004 and 411490.6.peg.2822) | -
METabc: L-methionine transport via ABC system | ATP [cytosol] + Water [cytosol] + L-methionine [extracellular space] -> ADP [cytosol] + proton [cytosol] + L-methionine [cytosol] + hydrogenphosphate [cytosol] | several | - | (411490.6.peg.1004 and 411490.6.peg.1006) or (411490.6.peg.1004 and 411490.6.peg.2822) | -
MNLpts: mannitol transport via PEP:Pyr PTS | D-Mannitol [extracellular space] + Phosphoenolpyruvate [cytosol] -> D-Mannitol 1-phosphate [cytosol] + Pyruvate [cytosol] | several | - | 411490.6.peg.1645 or 411490.6.peg.202 or 411490.6.peg.202 or 411490.6.peg.634 or 411490.6.peg.638 or 411490.6.peg.638 or (411490.6.peg.69 and 411490.6.peg.72 and 411490.6.peg.73) or 411490.6.peg.72 or (411490.6.peg.903 and 411490.6.peg.905) or 411490.6.peg.905 or 411490.6.peg.910 or 411490.6.peg.910 or 411490.6.peg.974 or 411490.6.peg.974 | -
MNabc: manganese transport via ABC system | ATP [cytosol] + Water [cytosol] + Mn2+ [extracellular space] -> ADP [cytosol] + proton [cytosol] + Mn2+ [cytosol] + hydrogenphosphate [cytosol] | several | 3.6.3.35 | - | -
NAt3_1: Sodium Proton Antiporter (H:Na Is 1:1) | proton [extracellular space] + Sodium [cytosol] <-> proton [cytosol] + Sodium [extracellular space] | several | - | 411490.6.peg.1215 or 411490.6.peg.1215 or 411490.6.peg.513 or 411490.6.peg.513 | -
NH4tb: Transport of Ammonium ion | Ammonium [extracellular space] <-> Ammonium [cytosol] | several | 3.2.1.18 | - | -
O2t: O2 Transport (Diffusion) | O2 [extracellular space] <-> O2 [cytosol] | several | - | - | -
OXAte: Oxalate secretion by diffusion | oxalate(2-) [cytosol] -> oxalate(2-) [extracellular space] | several | - | - | -
PBt: Lead (Pb+2) ABC transporter | ATP [cytosol] + Water [cytosol] + Lead [cytosol] -> ADP [cytosol] + proton [cytosol] + Lead [extracellular space] + hydrogenphosphate [cytosol] | several | - | 411490.6.peg.1488 or 411490.6.peg.1577 | -
PCRESOLt2r: p-cresol transport via proton symport | proton [extracellular space] + p-Cresol [extracellular space] <-> proton [cytosol] + p-Cresol [cytosol] | several | - | - | -
PIabc: phosphate transport via ABC system | ATP [cytosol] + Water [cytosol] + hydrogenphosphate [extracellular space] -> ADP [cytosol] + proton [cytosol] + 2 hydrogenphosphate [cytosol] | several | 3.6.3.27 | 411490.6.peg.2566 and 411490.6.peg.2567 and 411490.6.peg.2568 and 411490.6.peg.2569 and 411490.6.peg.3244 | -
PIt7ir | 3 Sodium [extracellular space] + hydrogenphosphate [extracellular space] -> 3 Sodium [cytosol] + hydrogenphosphate [cytosol] | several | - | 411490.6.peg.33 or 411490.6.peg.413 or 411490.6.peg.868 | -
PNTOt4: Pantothenate sodium symporter | Sodium [extracellular space] + (R)-Pantothenate [extracellular space] -> Sodium [cytosol] + (R)-Pantothenate [cytosol] | several | - | 411490.6.3236.peg | -
PROabc: L-proline transport via ABC system | ATP [cytosol] + Water [cytosol] + L-proline [extracellular space] -> ADP [cytosol] + proton [cytosol] + hydrogenphosphate [cytosol] + L-proline [cytosol] | several | - | 411490.6.peg.3072 or 411490.6.peg.3498 | -
PROt4r: proline transporter | Sodium [extracellular space] + L-proline [extracellular space] <-> Sodium [cytosol] + L-proline [cytosol] | several | - | 411490.6.peg.3236 | -
PTRCabc: Putrescine-ABC transport | ATP [cytosol] + Water [cytosol] + Putrescine [extracellular space] -> ADP [cytosol] + proton [cytosol] + hydrogenphosphate [cytosol] + Putrescine [cytosol] | several | 3.6.3.31 | (411490.6.peg.3210 and 411490.6.peg.624 and 411490.6.peg.625) or (411490.6.peg.624 and 411490.6.peg.625 and 411490.6.peg.626) | -
PYDAMtr: Transport of Pyridoxamine via Diffusion | Pyridoxamine [extracellular space] <-> Pyridoxamine [cytosol] | several | - | 411490.6.peg.3076 | -
PYDXNabc: Pyridoxine transport via ECF transporter | ATP [cytosol] + Water [cytosol] + Pyridoxine [extracellular space] -> ADP [cytosol] + proton [cytosol] + hydrogenphosphate [cytosol] + Pyridoxine [cytosol] | several | - | 411490.6.1213_18.peg | -
PYDXNtr: Transport of Pyridoxine via Diffusion | Pyridoxine [extracellular space] <-> Pyridoxine [cytosol] | several | - | 411490.6.peg.3076 | -
PYDXtr: Transport of Pyridoxal | Pyridoxal [extracellular space] <-> Pyridoxal [cytosol] | several | - | 411490.6.peg.3076 | -
RAFFabc: raffinose transport via ABC system (import) | ATP [cytosol] + Water [cytosol] + Raffinose [extracellular space] -> ADP [cytosol] + proton [cytosol] + hydrogenphosphate [cytosol] + Raffinose [cytosol] | several | - | - | -
RIBFLVt2r: riboflavin transport in via proton symport reversible | proton [extracellular space] + Riboflavin [extracellular space] <-> proton [cytosol] + Riboflavin [cytosol] | several | - | 411490.6.peg.968 | -
SALCpts: salicin transport via PEP:Pyr PTS | Phosphoenolpyruvate [cytosol] + Salicin [extracellular space] -> Pyruvate [cytosol] + Salicin 6-phosphate [cytosol] | several | - | 411490.6.peg.1882 or 411490.6.peg.1882 or 411490.6.peg.1882 or 411490.6.peg.2430 or 411490.6.peg.2430 or 411490.6.peg.2430 or 411490.6.peg.2734 or 411490.6.peg.2734 or 411490.6.peg.2734 or 411490.6.peg.2869 or 411490.6.peg.2869 or 411490.6.peg.2869 or 411490.6.peg.2990 or 411490.6.peg.2990 or 411490.6.peg.2990 or 411490.6.peg.3326 or 411490.6.peg.3326 or 411490.6.peg.3326 or 411490.6.peg.49 or 411490.6.peg.49 or 411490.6.peg.49 | -
SBTpts: D sorbitol transport via PEPPyr PTS | Phosphoenolpyruvate [cytosol] + D-glucitol [extracellular space] -> Pyruvate [cytosol] + D-Sorbitol 6-phosphate [cytosol] | several | - | (411490.6.peg.2443 and 411490.6.peg.2444) or (411490.6.peg.2504 and 411490.6.peg.2507 and 411490.6.peg.2508) or 411490.6.peg.2539 or 411490.6.peg.2807 or (411490.6.peg.2808 and 411490.6.peg.2809 and 411490.6.peg.2813 and 411490.6.peg.2814 and 411490.6.peg.2815) or (411490.6.peg.3063 and 411490.6.peg.3065 and 411490.6.peg.354 and 411490.6.peg.355 and 411490.6.peg.356) or 411490.6.peg.3477 or 411490.6.peg.533 | -
SBTt6: D sorbitol transport in via proton symport | proton [extracellular space] + D-glucitol [extracellular space] <-> proton [cytosol] + D-glucitol [cytosol] | several | - | - | -
SERt2r: L-serine reversible transport via proton symport | proton [extracellular space] + L-serine [extracellular space] <-> proton [cytosol] + L-serine [cytosol] | several | - | - | -
SO4t2: sulfate transport in via proton symport | proton [extracellular space] + sulfate [extracellular space] <-> proton [cytosol] + sulfate [cytosol] | several | - | - | -
SPMDabc: spermidine transport via ABC system | ATP [cytosol] + Water [cytosol] + Spermidine [extracellular space] -> ADP [cytosol] + proton [cytosol] + hydrogenphosphate [cytosol] + Spermidine [cytosol] | several | 3.6.3.31 | (411490.6.peg.3210 and 411490.6.peg.624 and 411490.6.peg.625) or (411490.6.peg.624 and 411490.6.peg.625 and 411490.6.peg.626) | -
SRB_Labc: L-sorbose transport via ABC system | ATP [cytosol] + Water [cytosol] + L-Sorbose [extracellular space] -> ADP [cytosol] + proton [cytosol] + hydrogenphosphate [cytosol] + L-Sorbose [cytosol] | several | - | - | -
STYSabc: stachyose transport via ABC system (import) | ATP [cytosol] + Water [cytosol] + Stachyose [extracellular space] -> ADP [cytosol] + proton [cytosol] + hydrogenphosphate [cytosol] + Stachyose [cytosol] | several | - | - | -
SUCCt2r: succinate transport via proton symport | proton [extracellular space] + Succinate [extracellular space] <-> proton [cytosol] + Succinate [cytosol] | several | - | - | -
SUCpts: sucrose transport via PEP:Pyr PTS | Phosphoenolpyruvate [cytosol] + Sucrose [extracellular space] -> Pyruvate [cytosol] + Sucrose 6-phosphate [cytosol] | several | 2.7.1.69 | (411490.6.peg.1476 and 411490.6.peg.2190 and 411490.6.peg.2192 and 411490.6.peg.3413 and 411490.6.peg.569) or (411490.6.peg.1476 and 411490.6.peg.2190 and 411490.6.peg.3140 and 411490.6.peg.3413 and 411490.6.peg.3414 and 411490.6.peg.569 and 411490.6.peg.738) or (411490.6.peg.2190 and 411490.6.peg.2192 and 411490.6.peg.3140 and 411490.6.peg.569) or (411490.6.peg.2190 and 411490.6.peg.569 and 411490.6.peg.738) or (411490.6.peg.3413 and 411490.6.peg.3414 and 411490.6.peg.569) | -
THMabc: thiamine transport via ABC system | ATP [cytosol] + Water [cytosol] + Thiamin [extracellular space] -> ADP [cytosol] + proton [cytosol] + hydrogenphosphate [cytosol] + Thiamin [cytosol] | several | - | 411490.6.2193_25.peg or 411490.6.2194_43.peg or 411490.6.2195_44.peg or 411490.6.888_25.peg | -
VALtec: L-Valine Transport via Diffusion (Extracellular to Cytosol) | L-valine [extracellular space] <-> L-valine [cytosol] | several | - | 411490.6.1966_30.peg | -
XANt2: xanthine transport in via proton symport | proton [extracellular space] + Xanthine [extracellular space] -> proton [cytosol] + Xanthine [cytosol] | several | - | 411490.6.3468.peg | -
XYLOTTRabc: Xylotetraose transport via ABC system | ATP [cytosol] + Water [cytosol] + Xylooligosaccharide, xylotetraose [extracellular space] -> ADP [cytosol] + proton [cytosol] + hydrogenphosphate [cytosol] + Xylooligosaccharide, xylotetraose [cytosol] | several | - | - | -
XYLt: D-Xylose Reversible Transport | aldehydo-D-xylose [extracellular space] <-> aldehydo-D-xylose [cytosol] | several | - | 411490.6.peg.2105 or 411490.6.peg.503 or 411490.6.peg.536 | -
ZNabc: zinc transport via ABC system | ATP [cytosol] + Water [cytosol] + Zinc [extracellular space] -> ADP [cytosol] + proton [cytosol] + hydrogenphosphate [cytosol] + Zinc [cytosol] | several | 3.6.3.5 | 411490.6.peg.1468 and 411490.6.peg.1469 and 411490.6.peg.1470 | -
r1144: Major Facilitator (Mfs) Tcdb:2.A.18.6.3 | L-glutamate [extracellular space] + Sodium [extracellular space] -> L-glutamate [cytosol] + Sodium [cytosol] | several | - | 411490.6.peg.2025 or 411490.6.peg.2131 | -
r1667: Y+Lat2 Utilized Transport | L-arginine [extracellular space] + Ornithine [cytosol] <-> L-arginine [cytosol] + Ornithine [extracellular space] | several | - | 411490.6.2380.peg | -
r2137: Major Facilitator(MFS) TCDB:2.A.1.14.6 | Chloride [extracellular space] <-> Chloride [cytosol] | several | - | 411490.6.peg.3164 | -
t7ACZP: 7-Aminoclonazepam transport, reversible, hypothetical reaction | 7-Aminoclonazepam [extracellular space] <-> 7-Aminoclonazepam [cytosol] | several | - | - | -
tANZP: 7-Amino Nitrozepam transport, reversible, hypothetical reaction | 7-Amino Nitrozepam [extracellular space] <-> 7-Amino Nitrozepam [cytosol] | several | - | - | -
tCAP: Chloramphenicol transport, reversible, hypothetical reaction | Chloramphenicol [extracellular space] <-> Chloramphenicol [cytosol] | several | - | - | -
tCZP: Clonazepam transport, reversible, hypothetical reaction | Clonazepam [extracellular space] <-> Clonazepam [cytosol] | several | - | - | -
tNCAP: Nitrosochloramphenicol transport, reversible, hypothetical reaction | Nitrosochloramphenicol [extracellular space] <-> Nitrosochloramphenicol [cytosol] | several | - | - | -
tNZP: Nitrazepam transport, reversible, hypothetical reaction | Nitrazepam, Benzalin, Neozepam [extracellular space] <-> Nitrazepam, Benzalin, Neozepam [cytosol] | several | - | - | -
Cuabc: Copper transport via ABC system | ATP [cytosol] + Cu2+ [extracellular space] + Water [cytosol] -> ADP [cytosol] + Cu2+ [cytosol] + proton [cytosol] + hydrogenphosphate [cytosol] | several | 3.6.3.4 | 411490.6.peg.1488 or 411490.6.peg.1577 | -
Cut1: Copper export via ATPase | ATP [cytosol] + Cu2+ [cytosol] + Water [cytosol] -> ADP [cytosol] + Cu2+ [extracellular space] + proton [cytosol] + hydrogenphosphate [cytosol] | several | 3.6.3, 3.6.3.4 | 411490.6.peg.1488 or 411490.6.peg.1577 | -
HKt: H+/K+ Gastric/Non-Gastric P-ATPase And ABC ATPase | ATP [cytosol] + Water [cytosol] + potassium [extracellular space] -> ADP [cytosol] + proton [extracellular space] + potassium [cytosol] + hydrogenphosphate [cytosol] | several | 3.6.3.10, 3.6.3.12 | 411490.6.peg.1108 and 411490.6.peg.1109 and 411490.6.peg.1110 | -
Kt1r: potassium transport via uniport reversible (facilitated diffusion) | potassium [extracellular space] <-> potassium [cytosol] | several | - | - | -
Kt3: potassium proton antiporter irreversible | proton [extracellular space] + potassium [cytosol] -> proton [cytosol] + potassium [extracellular space] | several | - | (411490.6.peg.3245 and 411490.6.peg.3246) or 411490.6.peg.330 or 411490.6.peg.651 | -
MG2abc: magnesium transport via ABC system | ATP [cytosol] + Water [cytosol] + magnesium [extracellular space] -> ADP [cytosol] + proton [cytosol] + magnesium [cytosol] + hydrogenphosphate [cytosol] | several | 3.6.3.2 | - | -
MGt5: magnesium transport in/out via permease (no H+) | magnesium [cytosol] <-> magnesium [extracellular space] | several | - | 411490.6.peg.3266 or 411490.6.peg.3311 or 411490.6.peg.456 or 411490.6.peg.92 | -